# Cardiolipin Biosynthesis CL(i-15:0/i-16:0/a-17:0/19:0) (PW545602)

Organism: Mus musculus
Category: Metabolic
Propagated by homology from PW465755

## Summary
Cardiolipin (CL) is an important component of the inner mitochondrial membrane where it constitutes about 20% of the total lipid composition. It is essential for the optimal function of numerous enzymes that are involved in mitochondrial energy metabolism (Wikipedia). Cardiolipin biosynthesis occurs mainly in the mitochondria, but there also exists an alternative synthesis route for CDP-diacylglycerol that takes place in the endoplasmic reticulum. This second route may supplement this pathway. All membrane-localized enzymes are coloured dark green in the image. First, dihydroxyacetone phosphate (or glycerone phosphate) from glycolysis is used by the cytosolic enzyme glycerol-3-phosphate dehydrogenase [NAD(+)] to synthesize sn-glycerol 3-phosphate. Second, the mitochondrial outer membrane enzyme glycerol-3-phosphate acyltransferase esterifies an acyl-group to the sn-1 position of sn-glycerol 3-phosphate to form 1-acyl-sn-glycerol 3-phosphate (lysophosphatidic acid or LPA). Third, the enzyme 1-acyl-sn-glycerol-3-phosphate acyltransferase converts LPA into phosphatidic acid (PA or 1,2-diacyl-sn-glycerol 3-phosphate) by esterifying an acyl-group to the sn-2 position of the glycerol backbone. PA is then transferred to the inner mitochondrial membrane to continue cardiolipin synthesis. Fourth, magnesium-dependent phosphatidate cytidylyltransferase catalyzes the conversion of PA into CDP-diacylglycerol. Fifth, CDP-diacylglycerol--glycerol-3-phosphate 3-phosphatidyltransferase synthesizes phosphatidylglycerophosphate (PGP). Sixth, phosphatidylglycerophosphatase and protein-tyrosine phosphatase dephosphorylates PGP to form phosphatidylglycerol (PG). Last, cardiolipin synthase catalyzes the synthesis of cardiolipin by transferring a phosphatidyl group from a second CDP-diacylglycerol to PG. It requires a divalent metal cation cofactor.

## Proteins
Glycerol-3-phosphate dehydrogenase [NAD(+)], cytoplasmic (Gpd1, P13707); Glycerol-3-phosphate dehydrogenase [NAD(+)], cytoplasmic (Gpd1, Q5DTS5); 1-Acyl-sn-glycerol-3-phosphate acyltransferase epsilon (Agpat5, Q9D1E8); 1-acyl-sn-glycerol-3-phosphate acyltransferase epsilon (Agpat5, Q8CGN6); Phosphatidate cytidylyltransferase 2 (Cds2, Q99L43); Phosphatidate cytidylyltransferase 2 (Cds2, Q6NSU1); CDP-diacylglycerol--glycerol-3-phosphate 3-phosphatidyltransferase, mitochondrial (Pgs1, Q8BHF7); CDP-diacylglycerol--glycerol-3-phosphate 3-phosphatidyltransferase, mitochondrial (Pgs1, Q8R4R7); Phosphatidylglycerophosphatase and protein-tyrosine phosphatase 1 (Ptpmt1, Q66GT5); Phosphatidylglycerophosphatase and protein-tyrosine phosphatase 1 (Ptpmt1, Q9D622); Glycerol-3-phosphate acyltransferase; Cardiolipin synthase

## Genes in the diagram
Gpam, Crls1

## Metabolites
CDP-DG(i-15:0/i-16:0); Coenzyme A; Cytidine monophosphate; Cytidine triphosphate; Dihydroxyacetone phosphate; Glycerol 3-phosphate; Hydrogen Ion; Isohexadecanoyl-CoA; Isopentadecanoyl-CoA; LysoPA(i-15:0/0:0); NAD; NADH; PG(16:0/16:0); Phosphate; Pyrophosphate; Water

## Reactions among these elements
1. Dihydroxyacetone phosphate + NADH => Glycerol 3-phosphate + NAD; enzyme: Glycerol-3-phosphate dehydrogenase [NAD(+)], cytoplasmic (Gpd1)
2. Isopentadecanoyl-CoA + Glycerol 3-phosphate => Coenzyme A + LysoPA(i-15:0/0:0); enzyme: Glycerol-3-phosphate acyltransferase